Pathway: Phenylalanine, tyrosine and tryptophan biosynthesis - Corynebacterium sp. 22KM0430
KEGG pathway cork00400
Organism: Corynebacterium sp. 22KM0430
The steps and any description are KEGG's general ones. This genome's genes are matched to them by orthology.
Only part of this genome's gene assignments is listed here.
Class: Metabolism > Amino acid metabolism

Reactions
- 2-Dehydro-3-deoxy-D-arabino-heptonate 7-phosphate => 3-Dehydroquinate. 2-Dehydro-3-deoxy-D-arabino-heptonate 7-phosphate <=> 3-Dehydroquinate + Orthophosphate (R03083, EC 4.2.3.4). Catalysed by 3-dehydroquinate synthase: aroB (OLX12_06105).
